Pentose phosphate pathway in Moraxella catarrhalis BBH18
Subsystem of 1236608.7 (emmamglass/Bacterial_Pathogens_GENRE_Database), a genome-scale metabolic model of Moraxella catarrhalis BBH18. It holds 8 reactions and 6 genes.
The model file names no subsystems; reactions are grouped by the subsystem or pathway that their identifiers have in BiGG, VMH, KEGG or MetaCyc, so a group may be only a fragment of its pathway.
The model names genes by KEGG entries, such as mct:MCR_1086. These are probably homologs, not this organism's own genes.

1. 5-phosphoribose isomerase (rxn38284_c), EC 5.3.1.6
   ribose-5-phosphate <-> D-Ribulose5-phosphate  (cytosol)
   Genes: mct:MCR_1086

2. Erythrose-4-Phosphate Epimerase (rxn28146_c), EC 5.1.3.1
   D-Ribulose5-phosphate <-> D-Xylulose5-phosphate  (cytosol)
   Genes: mct:MCR_1077

3. Transketolase (rxn34273_c), EC 2.2.1.1
   D-Xylulose5-phosphate + alpha-D-Ribose 5-phosphate <-> Sedoheptulose7-phosphate + Glyceraldehyde3-phosphate  (cytosol)
   Genes: mct:MCR_0537

4. D-Fructose 6-phosphate:D-glyceraldehyde-3-phosphate glycolaldehyde transferase (rxn27536_c), EC 2.2.1.1
   D-Xylulose5-phosphate + D-Erythrose4-phosphate <-> Glyceraldehyde3-phosphate + 6-O-phosphonato-beta-D-fructofuranose  (cytosol)
   Genes: mct:MCR_0537

5. TRANSALDOL-RXN (rxn29919_c), EC 2.2.1.2
   Glyceraldehyde3-phosphate + Sedoheptulose7-phosphate <-> D-Erythrose4-phosphate + 6-O-phosphonato-beta-D-fructofuranose  (cytosol)

6. Phosphogluconate Dehydrogenase (Decarboxylating) (rxn38009_c), EC 1.1.1.351, 1.1.1.44
   6-Phospho-D-gluconate + NADP <-> NADPH + CO2 + D-Ribulose5-phosphate  (cytosol)
   Genes: mkr:MKOR_00050

7. Phosphoglucomutase (rxn34262_c), EC 5.4.2.2, 5.4.2.7
   Ribose 1-phosphate <-> alpha-D-Ribose 5-phosphate  (cytosol)
   Genes: stur:STURON_00823

8. 5-phosphoribose pyrophosphorylase (rxn38273_c), EC 2.7.6.1
   ATP + ribose-5-phosphate <-> AMP + H+ + PRPP  (cytosol)
   Genes: mct:MCR_0184

Genes: mct:MCR_1086, mct:MCR_1077, stur:STURON_00823, mct:MCR_0537, mct:MCR_0184, mkr:MKOR_00050